One subsystem of iZ_1308 (pascalaldo/bigg_models_data), a genome-scale metabolic model of an organism or community that the file does not name: 271 reactions and 8 genes (part 1 of 2).

- (R)-Propane-1,2-diol [extracellular space] <=> (R)-Propane-1,2-diol [periplasm]. (R)-Propane-1,2-diol transport via diffusion (extracellular to periplasm), encoded by Z0302 or Z1276 or Z2333 or Z3473.
- (S)-Propane-1,2-diol [extracellular space] <=> (S)-Propane-1,2-diol [periplasm]. (S)-Propane-1,2-diol transport via diffusion (extracellular to periplasm), encoded by Z0302 or Z1276 or Z2333 or Z3473.
- 2',3'-Cyclic AMP [extracellular space] <=> 2',3'-Cyclic AMP [periplasm]. 23cAMP transport via diffusion (extracellular to periplasm), encoded by Z0302 or Z1276 or Z2333 or Z3473.
- 2',3'-Cyclic CMP [extracellular space] <=> 2',3'-Cyclic CMP [periplasm]. 23cCMP transport via diffusion (extracellular to periplasm), encoded by Z0302 or Z1276 or Z2333 or Z3473.
- 2',3'-Cyclic GMP [extracellular space] <=> 2',3'-Cyclic GMP [periplasm]. 23cGMP transport via diffusion (extracellular to periplasm), encoded by Z0302 or Z1276 or Z2333 or Z3473.
- 2',3'-Cyclic UMP [extracellular space] <=> 2',3'-Cyclic UMP [periplasm]. 23cUMP transport via diffusion (extracellular to periplasm), encoded by Z0302 or Z1276 or Z2333 or Z3473.
- 2,3-diaminopropionate [extracellular space] <=> 2,3-diaminopropionate [periplasm]. 2,3-diaminopropionate transport via diffusion, encoded by Z0302 or Z1276 or Z2333 or Z3473.
- meso-2,6-Diaminoheptanedioate [extracellular space] <=> meso-2,6-Diaminoheptanedioate [periplasm]. meso-2,6-Diaminoheptanedioate transport via diffusion (extracellular to periplasm), encoded by Z0302 or Z1276 or Z2333 or Z3473.
- 3,4-Dihydroxyphenylacetaldehyde [extracellular space] <=> 3,4-Dihydroxyphenylacetaldehyde [periplasm]. dihydroxyphenylacetaldehyde transport via diffusion (extracellular to periplasm), encoded by Z0302 or Z1276 or Z2333 or Z3473.
- 3'-AMP [extracellular space] <=> 3'-AMP [periplasm]. 3AMP transport via diffusion (extracellular to periplasm), encoded by Z0302 or Z1276 or Z2333 or Z3473.
- 3'-cmp [extracellular space] <=> 3'-cmp [periplasm]. 3CMP transport via diffusion (extracellular to periplasm), encoded by Z0302 or Z1276 or Z2333 or Z3473.
- 3'-GMP [extracellular space] <=> 3'-GMP [periplasm]. 3GMP transport via diffusion (extracellular to periplasm), encoded by Z1276 or Z2333 or Z3473 or Z0302.
- 3-Hydroxypropanoate [extracellular space] <=> 3-Hydroxypropanoate [periplasm]. 3-hydroxypropionate transport via diffusion (extracellular to periplasm), encoded by Z2333 or Z1276 or Z3473 or Z0302.
- L-alanine-D-glutamate-meso-2,6-diaminoheptanedioate [extracellular space] <=> L-alanine-D-glutamate-meso-2,6-diaminoheptanedioate [periplasm]. LalaDgluMdap (tripeptide) transport via diffusion (extracellular to periplasm), encoded by Z0302 or Z1276 or Z2333 or Z3473.
- 3'-UMP [extracellular space] <=> 3'-UMP [periplasm]. 3UMP transport via diffusion (extracellular to periplasm), encoded by Z0302 or Z1276 or Z2333 or Z3473.
- 4-Hydroxyphenylacetaldehyde [extracellular space] <=> 4-Hydroxyphenylacetaldehyde [periplasm]. 4-hydroxyphenylacetaldehyde transport via diffusion (extracellular to periplasm), encoded by Z0302 or Z1276 or Z2333 or Z3473.
- L-alanine-D-glutamate-meso-2,6-diaminoheptanedioate-D-alanine [extracellular space] <=> L-alanine-D-glutamate-meso-2,6-diaminoheptanedioate-D-alanine [periplasm]. LalaDgluMdapDala (pentapeptide) transport via diffusion (extracellular to periplasm), encoded by Z0302 or Z1276 or Z2333 or Z3473.
- 5-Dehydro-D-gluconate [extracellular space] <=> 5-Dehydro-D-gluconate [periplasm]. 5-Dehydro-D-gluconate transport via diffusion (extracellular to periplasm), encoded by Z0302 or Z1276 or Z3473 or Z2333.
- 5-Methylthio-D-ribose [extracellular space] <=> 5-Methylthio-D-ribose [periplasm]. 5-Methylthio-D-ribose transport via proton diffusion (extracellular to periplasm), encoded by Z2333 or Z1276 or Z3473 or Z0302.
- 4-Aminobutanoate [extracellular space] <=> 4-Aminobutanoate [periplasm]. 4-aminobutyrate transport via diffusion (extracellular to periplasm), encoded by Z0302 or Z1276 or Z2333 or Z3473.
- Acetoacetate [extracellular space] <=> Acetoacetate [periplasm]. acetoacetate transport via diffusion (extracellular to periplasm), encoded by Z0302 or Z1276 or Z2333 or Z3473.
- Acetaldehyde [extracellular space] <=> Acetaldehyde [periplasm]. acetaldehyde transport via diffusion (extracellular to periplasm), encoded by Z0302 or Z1276 or Z2333 or Z3473.
- N-Acetyl-D-galactosamine 1-phosphate [extracellular space] <=> N-Acetyl-D-galactosamine 1-phosphate [periplasm]. N-acetyl-D-galactosamine 1-phosphate transport via diffusion (extracellular to periplasm), encoded by Z0302 or Z1276 or Z2333 or Z3473.
- N-Acetyl-D-galactosamine [extracellular space] <=> N-Acetyl-D-galactosamine [periplasm]. N-acetyl-D-galactosamine transport via diffusion (extracellular to periplasm), encoded by Z0302 or Z1276 or Z2333 or Z3473.
- N-Acetyl-D-glucosamine 1-phosphate [extracellular space] <=> N-Acetyl-D-glucosamine 1-phosphate [periplasm]. N-acetyl-D-glucosamine 1-phosphate transport via diffusion (extracellular to periplasm), encoded by Z0302 or Z1276 or Z2333 or Z3473.
- N-Acetyl-D-glucosamine [extracellular space] <=> N-Acetyl-D-glucosamine [periplasm]. N-Acetyl-D-glucosamine transport via diffusion (extracellular to periplasm), encoded by Z0302 or Z1276 or Z2333 or Z3473.
- N-Acetyl-D-mannosamine [extracellular space] <=> N-Acetyl-D-mannosamine [periplasm]. N-acetyl-D-mannosamine transport via diffusion (extracellular to periplasm), encoded by Z0302 or Z1276 or Z2333 or Z3473.
- N-Acetylmuramate [extracellular space] => N-Acetylmuramate [periplasm]. N-acetylmuramate transport via diffusion (extracellular to periplasm), encoded by Z0302 or Z1276 or Z2333 or Z3473.
- O-Acetyl-L-serine [extracellular space] <=> O-Acetyl-L-serine [periplasm]. O-Acetyl-L-serine transport via diffusion (extracellular to periplasm), encoded by Z2333 or Z3473 or Z0302 or Z1276.
- Acetate [extracellular space] <=> Acetate [periplasm]. Acetate transport via diffusion (extracellular to periplasm), encoded by Z0302 or Z1276 or Z2333 or Z3473.
- Adenine [extracellular space] <=> Adenine [periplasm]. adenine transport via diffusion (extracellular to periplasm), encoded by Z0302 or Z1276 or Z2333 or Z3473.
- Agmatine [extracellular space] <=> Agmatine [periplasm]. agmatine transport via diffusion (extracellular to periplasm), encoded by Z0302 or Z1276 or Z2333 or Z3473.
- 2-Oxoglutarate [extracellular space] <=> 2-Oxoglutarate [periplasm]. alpha-ketoglutarate transport via diffusion (extracellular to periplasm), encoded by Z0302 or Z1276 or Z2333 or Z3473.
- D-Alanyl-D-alanine [extracellular space] <=> D-Alanyl-D-alanine [periplasm]. D-alanyl-D-alanine (DalaDala) transport via diffusion (extracellular to periplasm), encoded by Z0302 or Z1276 or Z2333 or Z3473.
- L-Alanine [extracellular space] <=> L-Alanine [periplasm]. L-alanine transport via diffusion (extracellular to periplasm), encoded by Z0302 or Z1276 or Z2333 or Z3473.
- Allantoin [extracellular space] <=> Allantoin [periplasm]. allantoin transport via diffusion (extracellular to periplasm), encoded by Z0302 or Z1276 or Z2333 or Z3473.
- D-Allose [extracellular space] <=> D-Allose [periplasm]. Allose transport via diffusion (extracellular to periplasm), encoded by Z0302 or Z1276 or Z2333 or Z3473.
- AMP [extracellular space] <=> AMP [periplasm]. AMP transport via diffusion (extracellular to periplasm), encoded by Z3473 or Z1276 or Z2333 or Z0302.
- N-Acetyl-D-glucosamine(anhydrous)N-Acetylmuramic acid [extracellular space] <=> N-Acetyl-D-glucosamine(anhydrous)N-Acetylmuramic acid [periplasm]. GlcNAc-anhMurNAc transport via diffusion (extracellular to periplasm), encoded by Z0302 or Z1276 or Z2333 or Z3473.
- Arbutin [extracellular space] => Arbutin [periplasm]. arbutin transport via diffusion (extracellular to periplasm), encoded by Z3473 or Z2333 or Z0302 or Z1276.
- L-Arabinose [extracellular space] <=> L-Arabinose [periplasm]. L-arabinose transport via diffusion (extracellular to periplasm), encoded by Z0302 or Z1276 or Z2333 or Z3473.
- L-Arginine [extracellular space] <=> L-Arginine [periplasm]. L-arginine transport via diffusion (extracellular to periplasm), encoded by Z0302 or Z1276 or Z2333 or Z3473.
- L-Ascorbate [extracellular space] <=> L-Ascorbate [periplasm]. L-ascorbate transport via diffusion (extracellular to periplasm), encoded by Z0302 or Z1276 or Z2333 or Z3473.
- L-Asparagine [extracellular space] <=> L-Asparagine [periplasm]. L-asparagine transport via diffusion (extracellular to periplasm), encoded by Z0302 or Z1276 or Z2333 or Z3473.
- arsenite [extracellular space] <=> arsenite [periplasm]. arsenite transport via diffusion (extracellular to periplasm), encoded by Z0302 or Z1276 or Z2333 or Z3473.
- L-Aspartate [extracellular space] <=> L-Aspartate [periplasm]. L-aspartate transport via diffusion (extracellular to periplasm), encoded by Z0302 or Z1276 or Z2333 or Z3473.
- beta-Alanine [extracellular space] <=> beta-Alanine [periplasm]. beta-alanine transport via diffusion (extracellular to periplasm), encoded by Z0302 or Z1276 or Z2333 or Z3473.
- Biotin [extracellular space] <=> Biotin [periplasm]. Biotin transport via diffusion (extracellular to periplasm), encoded by Z3473 or Z2333 or Z0302 or Z1276.
- butanesulfonate [extracellular space] <=> butanesulfonate [periplasm]. butanesulfonate transport via diffusion (extracellular to periplasm), encoded by Z0302 or Z1276 or Z2333 or Z3473.
- Butyrate (n-C4:0) [extracellular space] <=> Butyrate (n-C4:0) [periplasm]. Butyrate transport via diffusion (extracellular to periplasm), encoded by Z0302 or Z1276 or Z2333 or Z3473.
- Calcium [extracellular space] <=> Calcium [periplasm]. calcium (Ca+2) transport via diffusion (extracellular to periplasm) (EC 3.6.3.8), encoded by Z0302 or Z1276 or Z2333 or Z3473.
- Cadmium [extracellular space] <=> Cadmium [periplasm]. cadmium (Cd+2) transport via diffusion (extracellular to periplasm), encoded by Z0302 or Z1276 or Z2333 or Z3473.
- Cys-Gly [extracellular space] <=> Cys-Gly [periplasm]. L-Cysteinylglycine transport via diffusion (extracellular to periplasm), encoded by Z0302 or Z1276 or Z2333 or Z3473.
- Choline [extracellular space] <=> Choline [periplasm]. choline transport via diffusion (extracellular to periplasm), encoded by Z0302 or Z1276 or Z2333 or Z3473.
- N,N'-diacetylchitobiose [extracellular space] <=> N,N'-diacetylchitobiose [periplasm]. chitobiose transport via diffusion (extracellular to periplasm), encoded by Z3473 or Z1276 or Z2333 or Z0302.
- Citrate [extracellular space] <=> Citrate [periplasm]. citrate transport via diffusion (extracellular to periplasm), encoded by Z0302 or Z1276 or Z2333 or Z3473.
- Chloride [extracellular space] <=> Chloride [periplasm]. chloride (Cl-1) transport via diffusion (extracellular to periplasm), encoded by Z0302 or Z1276 or Z2333 or Z3473.
- CMP [extracellular space] <=> CMP [periplasm]. CMP transport via diffusion (extracellular to periplasm), encoded by Z0302 or Z1276 or Z2333 or Z3473.
- Chloramphenicol [extracellular space] <=> Chloramphenicol [periplasm]. Chloramphenicol transport via diffusion (extracellular to periplasm), encoded by Z2333 or Z3473 or Z1276 or Z0302.
- CO2 [extracellular space] <=> CO2 [periplasm]. CO2 transport via diffusion (extracellular to periplasm), encoded by Z0302 or Z1276 or Z2333 or Z3473.
- Co2+ [extracellular space] <=> Co2+ [periplasm]. cobalt (Co+2) transport via diffusion (extracellular to periplasm), encoded by Z0302 or Z1276 or Z2333 or Z3473.
- D-Carnitine [extracellular space] <=> D-Carnitine [periplasm]. D-carnitine transport via diffusion (extracellular to periplasm), encoded by Z2333 or Z3473 or Z1276 or Z0302.
- L-Carnitine [extracellular space] <=> L-Carnitine [periplasm]. L-carnitine transport via diffusion (extracellular to periplasm), encoded by Z0302 or Z1276 or Z2333 or Z3473.
- Cytosine [extracellular space] <=> Cytosine [periplasm]. cytosine transport via diffusion (extracellular to periplasm), encoded by Z0302 or Z1276 or Z2333 or Z3473.
- Cu2+ [extracellular space] <=> Cu2+ [periplasm]. copper (Cu+2) transport via diffusion (extracellular to periplasm), encoded by Z3473 or Z0302 or Z1276 or Z2333.
- Cu+ [extracellular space] <=> Cu+ [periplasm]. copper (Cu+1) transport via diffusion (extracellular to periplasm), encoded by Z0302 or Z1276 or Z2333 or Z3473.
- Hydrogen cyanide [extracellular space] <=> Hydrogen cyanide [periplasm]. Cyanide transport via diffusion (extracellular to periplasm), encoded by Z0302 or Z1276 or Z2333 or Z3473.
- Cyanate [extracellular space] <=> Cyanate [periplasm]. Cyanate transport via diffusion (extracellular to periplasm), encoded by Z0302 or Z1276 or Z2333 or Z3473.
- D-Cysteine [extracellular space] <=> D-Cysteine [periplasm]. D-cysteine transport via diffusion (extracellular to periplasm), encoded by Z0302 or Z1276 or Z2333 or Z3473.
- L-Cysteine [extracellular space] <=> L-Cysteine [periplasm]. L-cysteine transport via diffusion (extracellular to periplasm), encoded by Z0302 or Z1276 or Z2333 or Z3473.
- Cytidine [extracellular space] <=> Cytidine [periplasm]. cytidine transport via diffusion (extracellular to periplasm), encoded by Z0302 or Z1276 or Z2333 or Z3473.
- D-Lactate [extracellular space] <=> D-Lactate [periplasm]. D-lactate transport via diffusion (extracellular to periplasm), encoded by Z0302 or Z1276 or Z2333 or Z3473.
- D-Alanine [extracellular space] <=> D-Alanine [periplasm]. D-Alanine transport via diffusion (extracellular to periplasm), encoded by Z0302 or Z1276 or Z2333 or Z3473.
- dAMP [extracellular space] <=> dAMP [periplasm]. dAMP transport via diffusion (extracellular to periplasm), encoded by Z0302 or Z1276 or Z2333 or Z3473.
- 1,5-Diaminopentane [extracellular space] <=> 1,5-Diaminopentane [periplasm]. 1,5-Diaminopentane transport via diffusion (extracellular to periplasm), encoded by Z0302 or Z1276 or Z2333 or Z3473.
- Decanoate (n-C10:0) [extracellular space] <=> Decanoate (n-C10:0) [periplasm]. Decanoate transport via diffusion (extracellular to periplasm), encoded by Z0302 or Z1276 or Z2333 or Z3473.
- dCMP [extracellular space] <=> dCMP [periplasm]. dCMP transport via diffusion (extracellular to periplasm), encoded by Z0302 or Z1276 or Z2333 or Z3473.
- 2-Dehydro-3-deoxy-D-gluconate [extracellular space] <=> 2-Dehydro-3-deoxy-D-gluconate [periplasm]. 2-dehydro-3-deoxy-D-gluconate transport via diffusion (extracellular to periplasm), encoded by Z1276 or Z2333 or Z3473 or Z0302.
- dGMP [extracellular space] <=> dGMP [periplasm]. dGMP transport via diffusion (extracellular to periplasm), encoded by Z0302 or Z1276 or Z2333 or Z3473.
- Deoxyguanosine [extracellular space] <=> Deoxyguanosine [periplasm]. deoxyguanosine transport via diffusion (extracellular to periplasm), encoded by Z0302 or Z1276 or Z2333 or Z3473.
- Dihydroxyacetone [extracellular space] <=> Dihydroxyacetone [periplasm]. Dihydroxyacetone transport via diffusion (extracellular to periplasm), encoded by Z0302 or Z1276 or Z2333 or Z3473.
- dIMP [extracellular space] <=> dIMP [periplasm]. dIMP transport via diffusion (extracellular to periplasm), encoded by Z0302 or Z1276 or Z2333 or Z3473.
- Deoxyinosine [extracellular space] <=> Deoxyinosine [periplasm]. deoxyinosine transport via diffusion (extracellular to periplasm), encoded by Z0302 or Z1276 or Z2333 or Z3473.
- Dimethyl sulfoxide [extracellular space] <=> Dimethyl sulfoxide [periplasm]. Dimethyl sulfoxide transport via diffusion (extracellular to periplasm), encoded by Z0302 or Z1276 or Z2333 or Z3473.
- Dimethyl sulfide [extracellular space] <=> Dimethyl sulfide [periplasm]. Dimethyl sulfide transport via diffusion (extracellular to periplasm), encoded by Z0302 or Z1276 or Z2333 or Z3473.
- Dopamine [extracellular space] <=> Dopamine [periplasm]. dopamine transport via diffusion (extracellular to periplasm), encoded by Z0302 or Z1276 or Z2333 or Z3473.
- doxorubicin [extracellular space] <=> doxorubicin [periplasm]. Doxorubicin transport via diffusion (extracellular to periplasm), encoded by Z2333 or Z3473 or Z1276 or Z0302.
- D-Serine [extracellular space] <=> D-Serine [periplasm]. D-serine transport via diffusion (extracellular to periplasm), encoded by Z0302 or Z1276 or Z2333 or Z3473.
- dTMP [extracellular space] <=> dTMP [periplasm]. dTMP transport via diffusion (extracellular to periplasm), encoded by Z0302 or Z1276 or Z2333 or Z3473.
- dUMP [extracellular space] <=> dUMP [periplasm]. dUMP transport via diffusion (extracellular to periplasm), encoded by Z0302 or Z1276 or Z2333 or Z3473.
- Ethanolamine [extracellular space] <=> Ethanolamine [periplasm]. ethanolamine transport via diffusion (extracellular), encoded by Z0302 or Z1276 or Z2333 or Z3473.
- ethanesulfonate [extracellular space] <=> ethanesulfonate [periplasm]. ethanesulfonate transport via diffusion (extracellular to periplasm), encoded by Z0302 or Z1276 or Z2333 or Z3473.
- Ethanol [extracellular space] <=> Ethanol [periplasm]. ethanol transport via diffusion (extracellular to periplasm), encoded by Z0302 or Z1276 or Z2333 or Z3473.
- D-Fructose 6-phosphate [extracellular space] <=> D-Fructose 6-phosphate [periplasm]. fructose 6-phosphate transport via diffusion (extracellular to periplasm), encoded by Z0302 or Z1276 or Z2333 or Z3473.
- Formaldehyde [extracellular space] <=> Formaldehyde [periplasm]. formaldehyde transport via diffusion (extracellular to periplasm), encoded by Z0302 or Z1276 or Z2333 or Z3473.
- Fe2+ [extracellular space] <=> Fe2+ [periplasm]. iron (II) transport via diffusion (extracellular to periplasm), encoded by Z0302 or Z1276 or Z2333 or Z3473.
- Fe3+ [extracellular space] <=> Fe3+ [periplasm]. iron (III) transport via diffusion (extracellular to periplasm), encoded by Z0302 or Z1276 or Z2333 or Z3473.
- Formate [extracellular space] <=> Formate [periplasm]. formate transport via diffusion (extracellular to periplasm), encoded by Z0302 or Z1276 or Z2333 or Z3473.
- fructoselysine [extracellular space] <=> fructoselysine [periplasm]. fructoselysine transporter via diffusion (extracellular), encoded by Z0302 or Z1276 or Z2333 or Z3473.
- D-Fructuronate [extracellular space] <=> D-Fructuronate [periplasm]. D-fructuronate transport via diffusion (extracellular), encoded by Z0302 or Z1276 or Z2333 or Z3473.
- D-Fructose [extracellular space] <=> D-Fructose [periplasm]. D-fructose transport via diffusion (extracellular to periplasm), encoded by Z0302 or Z1276 or Z2333 or Z3473.
- L-Fucose [extracellular space] <=> L-Fucose [periplasm]. L-fucose transport via diffusion (extracellular to periplasm), encoded by Z0302 or Z1276 or Z2333 or Z3473.
- Fumarate [extracellular space] <=> Fumarate [periplasm]. Fumarate transport via diffusion (extracellular to periplasm), encoded by Z0302 or Z1276 or Z2333 or Z3473.
- fusidic acid [extracellular space] <=> fusidic acid [periplasm]. Fusidic acid transport via diffusion (extracellular to periplasm), encoded by Z2333 or Z3473 or Z1276 or Z0302.
- D-Glucose 1-phosphate [extracellular space] <=> D-Glucose 1-phosphate [periplasm]. D-glucose 1-phosphate transport via diffusion, encoded by Z0302 or Z1276 or Z2333 or Z3473.
- sn-Glycero-3-phosphocholine [extracellular space] <=> sn-Glycero-3-phosphocholine [periplasm]. glycero-3-phosphocholine transport via diffusion (extracellular to periplasm), encoded by Z0302 or Z1276 or Z2333 or Z3473.
- sn-Glycero-3-phosphoethanolamine [extracellular space] <=> sn-Glycero-3-phosphoethanolamine [periplasm]. glycero-3-phosphoethanolamine transport via diffusion (extracellular to periplasm), encoded by Z1276 or Z2333 or Z3473 or Z0302.
- Glycerophosphoglycerol [extracellular space] <=> Glycerophosphoglycerol [periplasm]. glycerophoglycerol transport via diffusion (extracellular to periplasm), encoded by Z0302 or Z1276 or Z2333 or Z3473.
- sn-Glycero-3-phospho-1-inositol [extracellular space] <=> sn-Glycero-3-phospho-1-inositol [periplasm]. glycero-3-phospho-1-inositol transport via diffusion (extracellular to periplasm), encoded by Z0302 or Z1276 or Z2333 or Z3473.
- Glycerophosphoserine [extracellular space] <=> Glycerophosphoserine [periplasm]. glycerophosphserine transport via diffusion (extracellular to periplasm), encoded by Z0302 or Z1276 or Z2333 or Z3473.
- D-Glucose 6-phosphate [extracellular space] <=> D-Glucose 6-phosphate [periplasm]. glucose 6-phosphate transport via diffusion (extracellular to periplasm), encoded by Z0302 or Z1276 or Z2333 or Z3473.
- alpha-D-Galactose 1-phosphate [extracellular space] <=> alpha-D-Galactose 1-phosphate [periplasm]. D-galactose 1-phosphate transport via diffusion (extracellular to periplasm), encoded by Z0302 or Z1276 or Z2333 or Z3473.
- beta D-Galactose [extracellular space] <=> beta D-Galactose [periplasm]. beta D-galactose transport via diffusion (extracellular to periplasm), encoded by Z0302 or Z1276 or Z2333 or Z3473.
- L-Galactonate [extracellular space] <=> L-Galactonate [periplasm]. L-galactonate transport via diffusion (extracellular to periplasm), encoded by Z3473 or Z2333 or Z1276 or Z0302.
- D-Galactonate [extracellular space] <=> D-Galactonate [periplasm]. D-galactonate transport via diffusion (extracellular to periplasm), encoded by Z0302 or Z1276 or Z2333 or Z3473.
- D-Galactarate [extracellular space] <=> D-Galactarate [periplasm]. D-galactarte transport via diffusion (extracellular to periplasm), encoded by Z0302 or Z1276 or Z2333 or Z3473.
- Galactitol [extracellular space] <=> Galactitol [periplasm]. Galactitol transport via diffusion (extracellular to periplasm), encoded by Z0302 or Z1276 or Z2333 or Z3473.
- D-Galacturonate [extracellular space] <=> D-Galacturonate [periplasm]. D-galacturonate transport via diffusion (extracellular to periplasm), encoded by Z0302 or Z1276 or Z2333 or Z3473.
- D-Galactose [extracellular space] <=> D-Galactose [periplasm]. D-galactose transport via diffusion (extracellular to periplasm), encoded by Z0302 or Z1276 or Z2333 or Z3473.
- D-Glucosamine 6-phosphate [extracellular space] <=> D-Glucosamine 6-phosphate [periplasm]. D-glucosamine 6-phosphate transport via diffusion (extracellular to periplasm), encoded by Z0302 or Z1276 or Z2333 or Z3473.
- D-Glucosamine [extracellular space] <=> D-Glucosamine [periplasm]. D-glucosamine transport via diffusion (extracellular to periplasm), encoded by Z0302 or Z1276 or Z2333 or Z3473.
- gamma-butyrobetaine [extracellular space] <=> gamma-butyrobetaine [periplasm]. gamma-butyrobetaine transport via diffusion (extracellular to periplasm), encoded by Z0302 or Z1276 or Z2333 or Z3473.
- GDP [extracellular space] <=> GDP [periplasm]. GDP transport via diffusion (extracellular to periplasm), encoded by Z2333 or Z3473 or Z1276 or Z0302.
- D-Gluconate [extracellular space] <=> D-Gluconate [periplasm]. D-gluconate transport via diffusion (extracellular to periplasm), encoded by Z0302 or Z1276 or Z2333 or Z3473.
- D-Glucarate [extracellular space] <=> D-Glucarate [periplasm]. D-glucarate transport via diffusion (extracellular to periplasm), encoded by Z0302 or Z1276 or Z2333 or Z3473.
- D-Glucuronate 1-phosphate [extracellular space] <=> D-Glucuronate 1-phosphate [periplasm]. D-glucuronate 1-phosphate transport via diffusion (extracellular to periplasm), encoded by Z0302 or Z1276 or Z2333 or Z3473.
- D-Glucuronate [extracellular space] <=> D-Glucuronate [periplasm]. D-glucuronat transport via diffusion (extracellular to periplasm), encoded by Z0302 or Z1276 or Z2333 or Z3473.
- D-Glucose [extracellular space] <=> D-Glucose [periplasm]. glucose transport via diffusion (extracellular to periplasm), encoded by Z0302 or Z1276 or Z2333 or Z3473.
- L-Glutamine [extracellular space] <=> L-Glutamine [periplasm]. L-glutamine transport via diffusion (extracellular to periplasm), encoded by Z0302 or Z1276 or Z2333 or Z3473.
- L-Glutamate [extracellular space] <=> L-Glutamate [periplasm]. L-glutamate transport via diffusion (extracellular to periplasm), encoded by Z0302 or Z1276 or Z2333 or Z3473.
- D-Glyceraldehyde [extracellular space] <=> D-Glyceraldehyde [periplasm]. Glyceraldehyde transport via diffusion (extracellular to periplasm), encoded by Z0302 or Z1276 or Z2333 or Z3473.
- Glycine betaine [extracellular space] <=> Glycine betaine [periplasm]. Glycine betaine transport via diffusion (extracellular to periplasm), encoded by Z0302 or Z1276 or Z2333 or Z3473.
- Glycerol 2-phosphate [extracellular space] <=> Glycerol 2-phosphate [periplasm]. Glycerol-2-phosphate transport via diffusion (extracellular to periplasm), encoded by Z3473 or Z0302 or Z1276 or Z2333.

Subsystem: Transport, Outer Membrane Porin